Model Exported from COBRA Toolbox (hongzhonglu/yeast_GEM_multi_omics_analysis): genome-scale metabolic model of Saccharomyces cerevisiae S288C
File BY4741_Stressed_1784042160_C50_BY34.xml in the GitHub repository hongzhonglu/yeast_GEM_multi_omics_analysis.

The model has 2803 reactions, 2429 metabolites and 788 genes. Metabolites by compartment: cytoplasm 2429.

Subsystems (reactions, genes):
- Exchange reaction: 273, 0
- Glycerolipid metabolism: 262, 24
- Transport [c, e]: 193, 84
- SLIME reaction: 188, 0
- Glycerophospholipid metabolism: 129, 20
- Inositol phosphate metabolism: 106, 16
- Transport [c, m]: 102, 25
- Transport [erm, lp]: 78, 0
- Transport [c, erm]: 72, 3
- Sphingolipid metabolism: 71, 7
- Purine metabolism: 67, 39
- Fatty acid degradation: 62, 4
- Transport [ce, erm]: 52, 1
- Pyrimidine metabolism: 49, 27
- Transport [c, n]: 49, 0
- Transport [er, g]: 40, 0
- Transport [erm, vm]: 40, 0
- Transport [c, v]: 38, 16
- Biosynthesis of unsaturated fatty acids: 36, 8
- Transport [c, lp]: 34, 0
- Transport [erm, gm]: 32, 1
- Transport [c, ce]: 30, 5
- Transport [erm, mm]: 30, 0
- Glycine, serine and threonine metabolism: 29, 20
- Transport [c, p]: 28, 1
- Transport [c, er]: 27, 3
- tRNA metabolism: 26, 28
- Fatty acid ester pathway: 26, 25
- Glycolysis / gluconeogenesis: 25, 41
- Fatty acid biosynthesis: 24, 10
- Terpenoid backbone biosynthesis: 22, 11
- Phenylalanine, tyrosine and tryptophan biosynthesis: 21, 14
- Cysteine and methionine metabolism: 20, 21
- Valine, leucine and isoleucine metabolism: 20, 10
- Steroid biosynthesis: 19, 14
- Arginine and proline metabolism: 18, 12
- Pyruvate metabolism: 17, 19
- Complex alcohol metabolism: 16, 14
- Nicotinate and nicotinamide metabolism: 16, 19
- Transport [c, g]: 15, 3
- Transport [c, vm]: 14, 1
- Transport [c, mm]: 14, 0
- Pentose phosphate pathway: 13, 19
- Starch and sucrose metabolism: 12, 21
- Sulfur metabolism: 12, 12
- Alanine, aspartate and glutamate metabolism: 12, 14
- Porphyrin and chlorophyll metabolism: 12, 21
- Citrate cycle (TCA cycle): 12, 21
- Glutathione metabolism: 12, 20
- Dipeptidases: 12, 3
- Histidine metabolism: 11, 8
- Folate biosynthesis: 11, 7
- Tryptophan metabolism: 11, 11
- Thiamine metabolism: 11, 8
- Sphingoglycolipid metabolism: 11, 5
- Pantothenate and coa biosynthesis: 10, 10
- Tyrosine metabolism: 10, 7
- Riboflavin metabolism: 9, 8
- Lysine metabolism: 9, 13
- Arginine biosynthesis: 9, 8
- N-glycan biosynthesis: 9, 20
- Oxidative phosphorylation: 9, 51
- Glyoxylate and dicarboxylate metabolism: 9, 5
- Alternate carbon metabolism: 9, 6
- Growth: 9, 0
- One carbon pool by folate: 8, 8
- Transport [erm, n]: 8, 0
- Transport [vm, gm]: 8, 0
- Transport [vm, ce]: 8, 0
- Fructose and mannose metabolism: 7, 7
- Amino sugar and nucleotide sugar metabolism: 6, 7
- Arachidonic acid metabolism: 6, 1
- Nitrogen metabolism: 6, 2
- Transport [c, gm]: 6, 0
- Vitamin b6 metabolism: 5, 3
- Phenylalanine metabolism: 5, 9
- Pentose and glucuronate interconversions: 5, 1
- Galactose metabolism: 5, 2
- Transport [p, m]: 5, 0
- Butanoate metabolism: 4, 5
- Ubiquinone and other terpenoid-quinone biosynthesis: 4, 1
- Beta-alanine metabolism: 4, 3
- Glycosylphosphatidylinositol (gpi)-anchor biosynthesis: 4, 5
- Transport [erm, er]: 4, 0
- Transport [m, mm]: 4, 2
- Cellular response to anaerobic conditions: 3, 2
- C5-branched dibasic acid metabolism: 3, 2
- Transport[c, e]: 3, 1
- Biotin metabolism: 2, 1
- Superoxide metabolism: 2, 2
- Taurine and hypotaurine metabolism: 2, 0
- Propanoate metabolism: 1, 0
- Transport [m, v]: 1, 2

Biomass reaction biomass pseudoreaction: 55.3 ATP + 55.3 H2O + lipid + protein + carbohydrate + RNA + DNA + cofactor + ion => 55.3 ADP + biomass + 55.3 H+ + 55.3 phosphate